One subsystem of 638_or_mb1_mdr_rdr_dp_mb2_lib_bz_fix (JorgeAEP/JorgeEspejel_MasterThesis), a genome-scale metabolic model of an organism or community that the file does not name: 11 reactions and 5 genes.
The model file names no subsystems; reactions are grouped by the subsystem or pathway that their identifiers have in BiGG, VMH, KEGG or MetaCyc, so a group may be only a fragment of its pathway.

- N-Acetyl-D-mannosamine + H2O + Phosphoenolpyruvate <-> N-Acetylneuraminate + Phosphate in the cytosol. N-Acetylneuraminate pyruvate-lyase (EC 2.5.1.56), no gene assigned. Rhea 19273, 19274; KEGG R01804; MetaNetX MNXR95297.
- H2O + Two linked disacharide pentapeptide and tripeptide murein units (uncrosslinked, middle of chain) -> D-Alanine + Two linked disacharide tetrapeptide and tripeptide murein units (uncrosslinked, middle of chain) in the periplasm. Murein D,D-carboxypeptidase (murein5p3p) (periplasm) (EC 3.4.16.4), encoded by PIEJJB_01875. MetaNetX MNXR143209.
- 2 Undecaprenyl-diphospho-N-acetylmuramoyl-(N-acetylglucosamine)-L-ala-D-glu-meso-2,6-diaminopimeloyl-D-ala-D-ala [cytosol] -> 2 H+ [cytosol] + Two linked disacharide pentapeptide murein units (uncrosslinked, middle of chain) [periplasm] + 2 Undecaprenyl diphosphate [cytosol]. Murein polymerizing transglycosylase, encoded by PIEJJB_00013 or PIEJJB_02192 or (PIEJJB_00013 and PIEJJB_03833). MetaNetX MNXR143249.
- Two linked disacharide pentapeptide murein units (uncrosslinked, middle of chain) -> D-Alanine + Two disacharide linked murein units, pentapeptide crosslinked tetrapeptide (A2pm->D-ala) (middle of chain) in the periplasm. Murein crosslinking transpeptidase 1A:(A2pm->D-ala) (periplasm), encoded by PIEJJB_02239. MetaNetX MNXR101426.
- H2O + Two disacharide linked murein units, pentapeptide crosslinked tetrapeptide (A2pm->D-ala) (middle of chain) -> D-Alanine + Two disacharide linked murein units, tetrapeptide corsslinked tetrapeptide (A2pm->D-ala) (middle of chain) in the periplasm. Murein D,D-carboxypeptidase (murein5px4p) (periplasm) (EC 3.4.16.4), encoded by PIEJJB_01875. MetaNetX MNXR143206.
- Two linked disacharide pentapeptide murein units (uncrosslinked, middle of chain) -> D-Alanyl-D-alanine + Two disacharide linked murein units, pentapeptide corsslinked tripeptide (A2pm->A2pm) (middle of chain) in the periplasm. Murein crosslinking transpeptidase 1B:(A2pm->A2pm) (periplasm), encoded by PIEJJB_02239. MetaNetX MNXR143204.
- H2O + Two linked disacharide pentapeptide murein units (uncrosslinked, middle of chain) -> D-Alanine + Two linked disacharide pentapeptide and tetrapeptide murein units (uncrosslinked, middle of chain) in the periplasm. Murein D,D-carboxypeptidase (murein5p5p) (periplasm) (EC 3.4.16.4), encoded by PIEJJB_01875. MetaNetX MNXR101431.
- H2O + Two linked disacharide pentapeptide and tetrapeptide murein units (uncrosslinked, middle of chain) -> D-Alanine + Two linked disacharide tetrapeptide murein units (uncrosslinked, middle of chain) in the periplasm. Murein D,D-carboxypeptidase (murein5p4p) (periplasm) (EC 3.4.16.4), encoded by PIEJJB_01875. MetaNetX MNXR143208.
- Two linked disacharide pentapeptide murein units (uncrosslinked, middle of chain) [periplasm] + Undecaprenyl-diphospho-N-acetylmuramoyl-(N-acetylglucosamine)-L-ala-D-glu-meso-2,6-diaminopimeloyl-D-ala-D-ala [cytosol] -> H+ [cytosol] + Three linked disacharide pentapeptide murein units (uncrosslinked, middle of chain) [periplasm] + Undecaprenyl diphosphate [cytosol]. Murein polymerizing transglycosylase 2 (three linked units), encoded by PIEJJB_00013 or (PIEJJB_00013 and PIEJJB_03833). MetaNetX MNXR143250.
- Three linked disacharide pentapeptide murein units (uncrosslinked, middle of chain) -> 2 D-Alanine + Three disacharide linked murein units (pentapeptide crosslinked tetrapeptide (A2pm->D-ala) tetrapeptide corsslinked tetrapeptide (A2pm->D-ala)) (middle of chain) in the periplasm. Murein crosslinking transpeptidase 1A:(A2pm->D-ala) (periplasm), encoded by PIEJJB_02239. MetaNetX MNXR143205.
- H2O + Three disacharide linked murein units (pentapeptide crosslinked tetrapeptide (A2pm->D-ala) tetrapeptide corsslinked tetrapeptide (A2pm->D-ala)) (middle of chain) -> D-Alanine + Three disacharide linked murein units (tetrapeptide crosslinked tetrapeptide (A2pm->D-ala) & tetrapeptide corsslinked tetrapeptide (A2pm->D-ala)) (middle of chain) in the periplasm. Murein D,D-carboxypeptidase (murein5px4px4p) (periplasm) (EC 3.4.16.4), encoded by PIEJJB_01875. MetaNetX MNXR143207.

Subsystem: Murein Biosynthesis